2702.299 (emmamglass/Gardnerella-Interactions): Glyoxylate and dicarboxylate metabolism
Organism: Gardnerella vaginalis
4 reactions and 5 genes.
The model file names no subsystems; reactions are grouped by the subsystem or pathway that their identifiers have in BiGG, VMH, KEGG or MetaCyc, so a group may be only a fragment of its pathway.
Identifiers like lor:AYI71_00265 are KEGG genes, often of other species, which seem to stand in for this genome's matching genes.

1. Aminomethyltransferase (rxn19763_c), EC 1.4.4.2, 1.8.1.4, 2.1.2.10
   NAD + Glycine + Tetrahydrofolate <=> NADH + CO2 + NH3 + 5-10-Methylenetetrahydrofolate  (cytosol)
   Genes: lor:AYI71_00265 or lre:Lreu_0634

2. Phosphoglycolate Phosphatase, Glyoxysomal (rxn35247_c), EC 3.1.3.18
   2-Phosphoglycolate + H2O => Phosphate + Glycolate  (cytosol)
   Genes: lwi:UE46_00685

3. Glycolate dehydrogenase (NAD) (rxn34300_c), EC 1.1.1.26, 1.1.1.29, 1.1.99.14
   NAD + Glycolate <=> Glyoxalate + NADH + H+  (cytosol)
   Genes: mhw:ACT01_07105 or lff:LBFF_0171

4. Isocitrate Glyoxylate-Lyase (Succinate-Forming) (rxn00336_c), EC 4.1.3.1
   Isocitrate <=> Succinate + Glyoxalate  (cytosol)